Lysine biosynthesis in Campylobacter coli aerotolerant OR12
Subsystem of EMBL GEMs Campylobacter coli aerotolerant OR12, a genome-scale metabolic model of Campylobacter coli aerotolerant OR12. It holds 3 reactions and 1 gene.
The model file names no subsystems; reactions are grouped by the subsystem or pathway that their identifiers have in BiGG, VMH, KEGG or MetaCyc, so a group may be only a fragment of its pathway.

1. L-2,3,4,5-tetrahydrodipicolinate N2-acetyltransferase (THPAT), EC 2.3.1.89
   Acetyl-CoA + H2O + 2,3,4,5-Tetrahydrodipicolinate => CoA + N-Acetyl-L-2-amino-6-oxopimelate  (cytosol)

2. E N-acetyl-L,L-diaminopimelate aminotransferase (ADAPAT), EC 2.6.1.-
   L-Glutamate + N-Acetyl-L-2-amino-6-oxopimelate <=> 2-Oxoglutarate + N6-Acetyl-LL-2,6-diaminoheptanedioate  (cytosol)
   Genes: FOC43_RS06375 [WP_004284757_1]

3. N-acetyl-L,L-diaminopimelate deacetylase (DAPDA), EC 3.5.1.47
   H2O + N6-Acetyl-LL-2,6-diaminoheptanedioate <=> LL-2,6-Diaminoheptanedioate + Acetate  (cytosol)